One subsystem of AGORA2 Streptococcus mutans A9, a genome-scale metabolic model of Streptococcus mutans A9, version 2.01: 3 reactions and 4 genes.

1. L-ascorbate 6-phosphate lactonase, EC 3.1.1.-
   L-ascorbate-6-phosphate + H2O → 3-keto-L-gulonate-6-phosphate + H+  (cytosol)
   Genes: SMU54_RS08115
   MetaNetX MNXR68413

2. galactarate dehydratase, EC 4.2.1.42
   D-Galactarate → 5-Dehydro-4-deoxy-D-glucarate + H2O  (cytosol)
   Genes: SMU54_RS04180 or WP_002280703.1
   MetaNetX MNXR2498

3. L-Gulono-1,4-lactone lactonohydrolase
   L-gulono-1,4-lactone + H2O ⇌ L-gulonate + H+  (cytosol)
   Genes: WP_002267295.1

Subsystem: Ascorbate and aldarate metabolism